699036.5 (emmamglass/PATHGENN): Vitamin B6 metabolism
Organism: Clostridioides difficile CF5
10 reactions and 4 genes.
The model file names no subsystems; reactions are grouped by the subsystem or pathway that their identifiers have in BiGG, VMH, KEGG or MetaCyc, so a group may be only a fragment of its pathway.
Identifiers like cdc:CD196_1982 are KEGG genes, often of other species, which seem to stand in for this genome's matching genes.

1. O-Phospho-4-hydroxy-L-threonine phospho-lyase (adding water) (rxn03446_c), EC 4.2.3.1
   4-(Phosphonooxy)-threonine + H2O → 4-Hydroxy-L-threonine + Phosphate  (cytosol)
   Genes: cdc:CD196_1982

2. 2.7.1.35 (Plastidal) (rxn38692_c), EC 2.7.1.-
   Pyridoxol + ATP ⇌ Pyridoxine phosphate + ADP + H+  (cytosol)
   Genes: cdf:CD630_13530

3. 1.4.3.5 (Plastidal) (rxn38693_c)
   O2 + Pyridoxine phosphate → Pyridoxal phosphate + H2O2  (cytosol)
   Genes: metz:METMT2_0748

4. Rxnbwi-11.D (rxn38691_c), EC 2.7.1.35
   Pyridoxal + ATP ⇌ Pyridoxal phosphate + ADP + H+  (cytosol)
   Genes: cdf:CD630_13530

5. 2.7.1.35 (Plastidal) (rxn38694_c)
   PM + ATP ⇌ Pyridoxamine phosphate + ADP + H+  (cytosol)
   Genes: cdf:CD630_13530

6. 1.4.3.5 (Plastidal) (rxn31960_c)
   H2O + O2 + Pyridoxamine phosphate → NH3 + Pyridoxal phosphate + H2O2  (cytosol)
   Genes: metz:METMT2_0748

7. Pyridoxine:oxygen oxidoreductase (deaminating) (rxn01252_c), EC 1.1.3.12, 1.4.3.5
   O2 + Pyridoxol → H2O2 + Pyridoxal  (cytosol)
   Genes: metz:METMT2_0748

8. Pyridoxamine:oxygen oxidoreductase (deaminating) (rxn01251_c), EC 1.4.3.5
   PM + H2O + O2 → NH3 + H2O2 + Pyridoxal  (cytosol)
   Genes: metz:METMT2_0748

9. NAD-dependent threonine 4-phosphate dehydrogenase (rxn03951_c), EC 1.1.1.262
   NAD + 4-(Phosphonooxy)-threonine ⇌ 2-Amino-3-oxo-4-phosphonooxybutyrate + NADH + H+  (cytosol)
   Genes: rhj:HZY79_12550

10. rxn05116 (rxn05116_c)
   H+ + 2-Amino-3-oxo-4-phosphonooxybutyrate → 3-Amino-2-oxopropyl phosphate + CO2  (cytosol)
   Genes: rhj:HZY79_12550